Organism: Mus musculus
Category: Metabolite Pathway / Metabolic

Summary:
A triglyceride (TG, triacylglycerol, TAG, or triacylglyceride) is an ester derived from glycerol and three fatty acids. Triglycerides are the main constituents of body fat in humans and other animals, as well as vegetable fat. They are also present in the blood to enable the bidirectional transference of adipose fat and blood glucose from the liver, and are a major component of human skin oils. (Wikipedia) De novo biosynthesis of triglycerides is also known as the phosphatidic acid pathway, and it is mainly associated with the liver and adipose tissue. All membrane-localized enzymes are coloured dark green in the image. First, dihydroxyacetone phosphate (or glycerone phosphate) from glycolysis is used by the cytosolic enzyme glycerol-3-phosphate dehydrogenase [NAD(+)] to synthesize sn-glycerol 3-phosphate. Second, the mitochondrial outer membrane enzyme glycerol-3-phosphate acyltransferase esterifies an acyl-group to the sn-1 position of sn-glycerol 3-phosphate to form 1-acyl-sn-glycerol 3-phosphate (lysophosphatidic acid or LPA). The next three steps are localized to the endoplasmic reticulum membrane. The enzyme 1-acyl-sn-glycerol-3-phosphate acyltransferase converts LPA into phosphatidic acid (1,2-diacyl-sn-glycerol 3-phosphate) by esterifying an acyl-group to the sn-2 position of the glycerol backbone. Next, magnesium-dependent phosphatidate phosphatase catalyzes the conversion of phosphatidic acid into diacylglycerol. Last, the enzyme diacylglycerol O-acyltransferase synthesizes triacylglycerol from diacylglycerol and a fatty acyl-CoA.

Proteins:
Glycerol-3-phosphate dehydrogenase [NAD(+)], cytoplasmic (Gpd1, P13707)

Metabolites:
Coenzyme A; DG(i-21:0/15:0/0:0); Dihydroxyacetone phosphate; Glycerol 3-phosphate; Hydrogen Ion; Isoheneicosanoyl-CoA; LysoPA(i-21:0/0:0); NAD; NADH; Octanoyl-CoA; PA(i-21:0/15:0); Pentadecanoyl-CoA; Phosphate; TG(i-21:0/15:0/8:0); Water

Reactions among these elements:
1. Dihydroxyacetone phosphate + NADH => Glycerol 3-phosphate + NAD; catalyst: Glycerol-3-phosphate dehydrogenase [NAD(+)], cytoplasmic (Gpd1)
2. Isoheneicosanoyl-CoA + Glycerol 3-phosphate => Coenzyme A + LysoPA(i-21:0/0:0); catalyst: Glycerol-3-phosphate acyltransferase (Gpam)
3. LysoPA(i-21:0/0:0) + Pentadecanoyl-CoA => Coenzyme A + PA(i-21:0/15:0); catalyst: 1-Acyl-sn-glycerol-3-phosphate acyltransferase (Agpat2)
4. PA(i-21:0/15:0) + Water => DG(i-21:0/15:0/0:0) + Phosphate; catalyst: Phosphatidate phosphatase (Lpin1)
5. DG(i-21:0/15:0/0:0) + Octanoyl-CoA => TG(i-21:0/15:0/8:0) + Coenzyme A; catalyst: Diacylglycerol O-acyltransferase

References:
PMID 3027100, PMID 3755721, PMID 3015943, PMID 1721057, PMID 16682971, PMID 16141072, PMID 9299423, PMID 14656967, PMID 15367102, PMID 11792863, PMID 11138012, PMID 9789033

Pathway: De Novo Triacylglycerol Biosynthesis TG(i-21:0/15:0/8:0) (SMP0148156)